A KEGG organism pathway
Organism: Naasia aerilata (Prokaryotes > Bacteria > Actinomycetota > Naasia)
The steps and any description are KEGG's general ones. This genome's genes are matched to them by orthology.
Only part of this genome's gene assignments is listed here.

Reaction sequence 1
(1) Pyruvate => (S)-2-Acetolactate. (S)-2-Acetolactate + CO2 <=> 2 Pyruvate (R00226, EC 2.2.1.6). Catalysed by acetolactate synthase I/II/III large subunit: GCM126_09660, GCM126_20090; acetolactate synthase I/III small subunit: ilvH (GCM126_20100).
(2) (S)-2-Acetolactate <=> 3-Hydroxy-3-methyl-2-oxobutanoic acid (R05071, EC 1.1.1.86). Catalysed by ketol-acid reductoisomerase: ilvC (GCM126_20110).
(3) 3-Hydroxy-3-methyl-2-oxobutanoic acid => (R)-2,3-Dihydroxy-3-methylbutanoate. (R)-2,3-Dihydroxy-3-methylbutanoate + NADP+ <=> 3-Hydroxy-3-methyl-2-oxobutanoic acid + NADPH + H+ (R04440, EC 1.1.1.86). Catalysed by ketol-acid reductoisomerase: ilvC.
Alternative to steps 2-3: (S)-2-Acetolactate => (R)-2,3-Dihydroxy-3-methylbutanoate. (R)-2,3-Dihydroxy-3-methylbutanoate + NADP+ <=> (S)-2-Acetolactate + NADPH + H+ (R04439, EC 1.1.1.86). Catalysed by ketol-acid reductoisomerase: ilvC.
(4) (R)-2,3-Dihydroxy-3-methylbutanoate => 3-Methyl-2-oxobutanoic acid. (R)-2,3-Dihydroxy-3-methylbutanoate <=> 3-Methyl-2-oxobutanoic acid + H2O (R04441, EC 4.2.1.9). Catalysed by dihydroxy-acid dehydratase: ilvD (GCM126_20080).
(5) 3-Methyl-2-oxobutanoic acid <=> L-Valine. L-Valine + 2-Oxoglutarate <=> 3-Methyl-2-oxobutanoic acid + L-Glutamate (R01214, EC 2.6.1.42). Catalysed by branched-chain amino acid aminotransferase: ilvE (GCM126_20240).
(6) New starting compound: 2-Oxobutanoate => (S)-2-Aceto-2-hydroxybutanoate. Pyruvate + 2-Oxobutanoate <=> (S)-2-Aceto-2-hydroxybutanoate + CO2 (R08648, EC 2.2.1.6). Catalysed by acetolactate synthase I/II/III large subunit: GCM126_09660, GCM126_20090; acetolactate synthase I/III small subunit: ilvH.
(7) (S)-2-Aceto-2-hydroxybutanoate <=> (R)-3-Hydroxy-3-methyl-2-oxopentanoate (R05069, EC 1.1.1.86). Catalysed by ketol-acid reductoisomerase: ilvC.
(8) (R)-3-Hydroxy-3-methyl-2-oxopentanoate => (R)-2,3-Dihydroxy-3-methylpentanoate. (R)-2,3-Dihydroxy-3-methylpentanoate + NADP+ <=> (R)-3-Hydroxy-3-methyl-2-oxopentanoate + NADPH + H+ (R05068, EC 1.1.1.86). Catalysed by ketol-acid reductoisomerase: ilvC.
(9) (R)-2,3-Dihydroxy-3-methylpentanoate => (S)-3-Methyl-2-oxopentanoic acid. (R)-2,3-Dihydroxy-3-methylpentanoate <=> (S)-3-Methyl-2-oxopentanoic acid + H2O (R05070, EC 4.2.1.9). Catalysed by dihydroxy-acid dehydratase: ilvD.
(10) (S)-3-Methyl-2-oxopentanoic acid <=> L-Isoleucine. L-Isoleucine + 2-Oxoglutarate <=> (S)-3-Methyl-2-oxopentanoic acid + L-Glutamate (R02199, EC 2.6.1.42). Catalysed by branched-chain amino acid aminotransferase: ilvE.

Reaction sequence 2
(1) L-Glutamate => N-Acetyl-L-glutamate. Acetyl-CoA + L-Glutamate <=> CoA + N-Acetyl-L-glutamate (R00259, EC 2.3.1.1). Catalysed by glutamate N-acetyltransferase / amino-acid N-acetyltransferase: argJ (GCM126_34660).
(2) N-Acetyl-L-glutamate => N-Acetyl-L-glutamate 5-phosphate. ATP + N-Acetyl-L-glutamate <=> ADP + N-Acetyl-L-glutamate 5-phosphate (R02649, EC 2.7.2.8). Catalysed by acetylglutamate kinase: GCM126_34640.
(3) N-Acetyl-L-glutamate 5-phosphate => N-Acetyl-L-glutamate 5-semialdehyde. N-Acetyl-L-glutamate 5-semialdehyde + Orthophosphate + NADP+ <=> N-Acetyl-L-glutamate 5-phosphate + NADPH + H+ (R03443, EC 1.2.1.38). Catalysed by N-acetyl-gamma-glutamyl-phosphate reductase: argC (GCM126_34670).
(4) N-Acetyl-L-glutamate 5-semialdehyde => N-Acetylornithine. N-Acetylornithine + 2-Oxoglutarate <=> N-Acetyl-L-glutamate 5-semialdehyde + L-Glutamate (R02283, EC 2.6.1.11). Catalysed by acetylornithine/N-succinyldiaminopimelate aminotransferase: GCM126_34630.
(5) N-Acetylornithine => L-Ornithine. N-Acetylornithine + L-Glutamate <=> L-Ornithine + N-Acetyl-L-glutamate (R02282, EC 2.3.1.35). Catalysed by glutamate N-acetyltransferase / amino-acid N-acetyltransferase: argJ.

Reaction sequence 3 (genes listed for only part of it)
(1) Oxaloacetate + Acetyl-CoA => Citrate. Citrate + CoA <=> Acetyl-CoA + H2O + Oxaloacetate (R00351, EC 2.3.3.1, 2.3.3.5). Catalysed by citrate synthase: gltA (GCM126_05060), GCM126_33660; 2-methylcitrate synthase: GCM126_33090.
(2) Citrate => Isocitrate. Reaction R01325 then R01900 or R01324.
(3) Isocitrate => 2-Oxoglutarate. Isocitrate + NADP+ <=> Oxalosuccinate + NADPH + H+ (R01899, EC 1.1.1.42). Catalysed by isocitrate dehydrogenase: icd (GCM126_08510). Then: Oxalosuccinate <=> 2-Oxoglutarate + CO2 (R00268, EC 1.1.1.42). Catalysed by isocitrate dehydrogenase: icd. Alternatively: Isocitrate + NADP+ <=> 2-Oxoglutarate + CO2 + NADPH + H+ (R00267, EC 1.1.1.42). Catalysed by isocitrate dehydrogenase: icd.

Further reactions
D-erythro-3-Methylmalate => 2-Oxobutanoate. 2-Oxobutanoate + CO2 + NADH + H+ <=> D-erythro-3-Methylmalate + NAD+ (R00994, EC 1.1.1.85). Catalysed by 3-isopropylmalate dehydrogenase: leuB (GCM126_20230).
(2R,3S)-3-Isopropylmalate => (2S)-2-Isopropyl-3-oxosuccinate. (2R,3S)-3-Isopropylmalate + NAD+ <=> (2S)-2-Isopropyl-3-oxosuccinate + NADH + H+ (R04426, EC 1.1.1.85). Catalysed by 3-isopropylmalate dehydrogenase: leuB.
4-Phospho-L-aspartate => L-Aspartate 4-semialdehyde. L-Aspartate 4-semialdehyde + Orthophosphate + NADP+ <=> 4-Phospho-L-aspartate + NADPH + H+ (R02291, EC 1.2.1.11). Catalysed by aspartate-semialdehyde dehydrogenase: asd (GCM126_16550).
2-Oxoglutarate => Succinyl-CoA. 2-Oxoglutarate + CoA + NAD+ <=> Succinyl-CoA + CO2 + NADH + H+ (R08549, EC 1.2.1.105). Catalysed by dihydrolipoyl dehydrogenase: pdhD (GCM126_27170); multifunctional 2-oxoglutarate metabolism enzyme: kgd (GCM126_02100).
2-Oxoadipate => Glutaryl-CoA. 2-Oxoadipate + CoA + NAD+ <=> Glutaryl-CoA + CO2 + NADH + H+ (R01933, EC 1.2.1.-). Catalysed by dihydrolipoyl dehydrogenase: pdhD.
Pyruvate => Acetyl-CoA. Pyruvate + CoA + NAD+ <=> Acetyl-CoA + CO2 + NADH + H+ (R00209, EC 1.2.1.104). Catalysed by dihydrolipoyl dehydrogenase: pdhD.
3-Methyl-2-oxobutanoic acid => 2-Methylpropanoyl-CoA. 3-Methyl-2-oxobutanoic acid + CoA + NAD+ <=> 2-Methylpropanoyl-CoA + CO2 + NADH + H+ (R01210, EC 1.2.1.25). Catalysed by 2-oxoisovalerate dehydrogenase E1 component subunit alpha: pdhA (GCM126_12550); 2-oxoisovalerate dehydrogenase E1 component subunit beta: GCM126_12540; dihydrolipoyl dehydrogenase: pdhD; 2-oxoisovalerate dehydrogenase E2 component (dihydrolipoyl transacylase): pdhC (GCM126_12530).
2-Oxobutanoate <=> (S)-2-Aminobutanoate. (S)-2-Aminobutanoate + 2-Oxoglutarate <=> 2-Oxobutanoate + L-Glutamate (R10991, EC 2.6.1.42). Catalysed by branched-chain amino acid aminotransferase: ilvE.
(S)-3-Methyl-2-oxopentanoic acid => (S)-2-Methylbutanoyl-CoA. (S)-3-Methyl-2-oxopentanoic acid + CoA + NAD+ <=> (S)-2-Methylbutanoyl-CoA + CO2 + NADH + H+ (R03171, EC 1.2.1.25). Catalysed by 2-oxoisovalerate dehydrogenase E1 component subunit alpha: pdhA; 2-oxoisovalerate dehydrogenase E1 component subunit beta: GCM126_12540; dihydrolipoyl dehydrogenase: pdhD; 2-oxoisovalerate dehydrogenase E2 component (dihydrolipoyl transacylase): pdhC.
(2R,3S)-3-Isopropylmalate => 4-Methyl-2-oxopentanoate. (2R,3S)-3-Isopropylmalate + NAD+ <=> 4-Methyl-2-oxopentanoate + CO2 + NADH + H+ (R10052, EC 1.1.1.85). Catalysed by 3-isopropylmalate dehydrogenase: leuB.
4-Methyl-2-oxopentanoate <=> L-Leucine. L-Leucine + 2-Oxoglutarate <=> 4-Methyl-2-oxopentanoate + L-Glutamate (R01090, EC 2.6.1.42). Catalysed by branched-chain amino acid aminotransferase: ilvE.
4-Methyl-2-oxopentanoate => 3-Methylbutanoyl-CoA. 4-Methyl-2-oxopentanoate + CoA + NAD+ <=> 3-Methylbutanoyl-CoA + CO2 + NADH + H+ (R01651, EC 1.2.1.25). Catalysed by 2-oxoisovalerate dehydrogenase E1 component subunit alpha: pdhA; 2-oxoisovalerate dehydrogenase E1 component subunit beta: GCM126_12540; dihydrolipoyl dehydrogenase: pdhD; 2-oxoisovalerate dehydrogenase E2 component (dihydrolipoyl transacylase): pdhC.
Links 2-Oxo-5-methylthiopentanoic acid and Homomethionine. 2-Oxo-5-methylthiopentanoic acid + L-Amino acid <=> Homomethionine + 2-Oxo acid (R08622, EC 2.6.1.-). Catalysed by branched-chain amino acid aminotransferase: ilvE.
Links 2-Oxo-6-methylthiohexanoic acid and Dihomomethionine. 2-Oxo-6-methylthiohexanoic acid + L-Amino acid <=> Dihomomethionine + 2-Oxo acid (R08626, EC 2.6.1.-). Catalysed by branched-chain amino acid aminotransferase: ilvE.

Name of this pathway: 2-Oxocarboxylic acid metabolism - Naasia aerilata
KEGG pathway naei01210
Class: Pathway map

Modules complete in this genome
Valine/isoleucine biosynthesis, pyruvate => valine / 2-oxobutanoate => isoleucine (M00019)
Ornithine biosynthesis, glutamate => ornithine (M00028)
Citrate cycle, first carbon oxidation, oxaloacetate => 2-oxoglutarate (M00010)
Citrate cycle, second carbon oxidation, 2-oxoglutarate => oxaloacetate (M00011)
Leucine biosynthesis, 2-oxoisovalerate => 2-oxoisocaproate (M00432)
